Pseudomonas_E_yamanorum_MAG_02_testmultiplegenomes (TheMEMOLab/SalmonMicrobialGenomeAtlas_SMGA): Sulfur metabolism
Organism: an organism or community that the file does not name
4 reactions and 12 genes.
The model file names no subsystems; reactions are grouped by the subsystem or pathway that their identifiers have in BiGG, VMH, KEGG or MetaCyc, so a group may be only a fragment of its pathway.

reaction | equation | compartment | EC | gene rule | PMID
thiosulfate cyanide sulfurtranserase | Thiosulfate + Hydrogen cyanide <-> H+ + Sulfite + Thiocyanate | cytosol | 2.8.1.1 | Pseudomonas_E_yamanorum_MAG_02__testmultiplegenomes.RAST.CDS.2799 | -
hydrogen sulfide NADP plus oxidoreductase | 3 H+ + 3 Nicotinamide adenine dinucleotide phosphate - reduced + Sulfite -> 3 H2O + 3 Nicotinamide adenine dinucleotide phosphate + Hydrogen sulfide | cytosol | 1.8.1.2, 1.8.2.2 | (Pseudomonas_E_yamanorum_MAG_02__testmultiplegenomes.RAST.CDS.373 or Pseudomonas_E_yamanorum_MAG_02__testmultiplegenomes.RAST.CDS.32) and Pseudomonas_E_yamanorum_MAG_02__testmultiplegenomes.RAST.CDS.4488 | -
adenosine 3 5 bisphosphate sulfite oxidized thioredoxin oxidoreductase 3 phosphoadenosine 5 phosphosulfate forming | 3'-Phosphoadenylyl sulfate + Reduced thioredoxin -> H+ + Adenosine 3',5'-bisphosphate + Sulfite + Oxidized thioredoxin | cytosol | 1.8.4.8 | ((Pseudomonas_E_yamanorum_MAG_02__testmultiplegenomes.RAST.CDS.3078 or Pseudomonas_E_yamanorum_MAG_02__testmultiplegenomes.RAST.CDS.3083) and Pseudomonas_E_yamanorum_MAG_02__testmultiplegenomes.RAST.CDS.3078) or (Pseudomonas_E_yamanorum_MAG_02__testmultiplegenomes.RAST.CDS.1067 or Pseudomonas_E_yamanorum_MAG_02__testmultiplegenomes.RAST.CDS.1585) | -
FMNH2 dependent monooxygenase methanesulfonate | O2 + Reduced FMN + Methanesulfonate -> H2O + H+ + FMN + Formaldehyde + Sulfite | cytosol | 1.14.14.34 | Pseudomonas_E_yamanorum_MAG_02__testmultiplegenomes.RAST.CDS.5229 or Pseudomonas_E_yamanorum_MAG_02__testmultiplegenomes.RAST.CDS.1173 or Pseudomonas_E_yamanorum_MAG_02__testmultiplegenomes.RAST.CDS.845 or Pseudomonas_E_yamanorum_MAG_02__testmultiplegenomes.RAST.CDS.4772 | -

Genes: Pseudomonas_E_yamanorum_MAG_02__testmultiplegenomes.RAST.CDS.373, Pseudomonas_E_yamanorum_MAG_02__testmultiplegenomes.RAST.CDS.32, Pseudomonas_E_yamanorum_MAG_02__testmultiplegenomes.RAST.CDS.4488, Pseudomonas_E_yamanorum_MAG_02__testmultiplegenomes.RAST.CDS.2799, Pseudomonas_E_yamanorum_MAG_02__testmultiplegenomes.RAST.CDS.3078, Pseudomonas_E_yamanorum_MAG_02__testmultiplegenomes.RAST.CDS.3083, Pseudomonas_E_yamanorum_MAG_02__testmultiplegenomes.RAST.CDS.1067, Pseudomonas_E_yamanorum_MAG_02__testmultiplegenomes.RAST.CDS.1585, Pseudomonas_E_yamanorum_MAG_02__testmultiplegenomes.RAST.CDS.5229, Pseudomonas_E_yamanorum_MAG_02__testmultiplegenomes.RAST.CDS.1173, Pseudomonas_E_yamanorum_MAG_02__testmultiplegenomes.RAST.CDS.845, Pseudomonas_E_yamanorum_MAG_02__testmultiplegenomes.RAST.CDS.4772